One subsystem of 2702.525 (emmamglass/bacterialvaginosis_interactions), a genome-scale metabolic model of Gardnerella vaginalis: 7 reactions and 4 genes.
The model file names no subsystems; reactions are grouped by the subsystem or pathway that their identifiers have in BiGG, VMH, KEGG or MetaCyc, so a group may be only a fragment of its pathway.
Identifiers like gvh:HMPREF9231_0222 are KEGG genes, often of other species, which seem to stand in for this genome's matching genes.

1. Tyrosine Transaminase, EC 2.6.1.1, 2.6.1.5, 2.6.1.57
   2-Oxoglutarate + L-Tyrosine ⇌ L-Glutamate + p-hydroxyphenylpyruvate  (cytosol)
   Genes: gvh:HMPREF9231_0222 or gvh:HMPREF9231_1230

2. R08774, EC 2.1.1.201
   2-Polyprenyl-6-methoxy-1,4-benzoquinone + S-Adenosyl-L-methionine ⇌ 2-Polyprenyl-3-methyl-6-methoxy-1,4-benzoquinone + S-Adenosyl-homocysteine + H+  (cytosol)
   Genes: mbar:MSBR2_2594

3. S-Adenosyl-L-Methione:Demethylmenaquinone Methyltransferase, EC 2.1.1.163
   2dmmq7 + S-Adenosyl-L-methionine ⇌ mql7 + S-Adenosyl-homocysteine + H+  (cytosol)
   Genes: mbar:MSBR2_2594

4. S-adenosyl-L-methione:demethylmenaquinol methyltransferase, EC 2.1.1.163
   Demethylmenaquinol + S-Adenosyl-L-methionine ⇌ Menaquinol + S-Adenosyl-homocysteine + H+  (cytosol)
   Genes: mbar:MSBR2_2594

5. rxn03397_c, EC 2.1.1.201
   2-Octaprenyl-6-methoxy-1,4-benzoquinone + S-Adenosyl-L-methionine → 2-Octaprenyl-3-methyl-6-methoxy-1,4-benzoquinone + S-Adenosyl-homocysteine + H+  (cytosol)
   Genes: mbar:MSBR2_2594

6. rxn04673, EC 2.5.1.-
   1-4-Dihydroxy-2-naphthoate + Phytyl diphosphate → Demethylphylloquinone + CO2 + PPi + 2 H+  (cytosol)
   Genes: gvh:HMPREF9231_0993

7. rxn04674, EC 2.1.1.163
   Demethylphylloquinone + S-Adenosyl-L-methionine → Vitamin K1 + S-Adenosyl-homocysteine + H+  (cytosol)
   Genes: mbar:MSBR2_2594

Genes: gvh:HMPREF9231_0222, gvh:HMPREF9231_1230, mbar:MSBR2_2594, gvh:HMPREF9231_0993

Subsystem: Ubiquinone and other terpenoid-quinone biosynthesis